Phenazine biosynthesis - Plantactinospora sp. KBS50
KEGG pathway plk00405
Organism: Plantactinospora sp. KBS50 (Prokaryotes > Bacteria > Actinomycetota > Plantactinospora)
Genes are placed on KEGG's reference pathway by orthology. The organism may not use every step.
Class: Metabolism > Biosynthesis of other secondary metabolites

Reactions:
* Chorismate => 2-Amino-2-deoxyisochorismate. 2-Amino-2-deoxyisochorismate + L-Glutamate <=> Chorismate + L-Glutamine (R08956, EC 2.6.1.86). Catalysed by 2-amino-4-deoxychorismate synthase: CIK06_19030, CIK06_19035.
* (5S,6S)-6-Amino-5-hydroxycyclohexa-1,3-diene-1-carboxylate <=> (1R,6S)-6-Amino-5-oxocyclohex-2-ene-1-carboxylate (R09707, EC 5.3.3.17). Catalysed by trans-2,3-dihydro-3-hydroxyanthranilate isomerase: CIK06_02995.
* Chorismate => Anthranilate. Chorismate + L-Glutamine <=> Anthranilate + Pyruvate + L-Glutamate (R00986, EC 4.1.3.27). Catalysed by anthranilate synthase component I: CIK06_20145.
